bin_10_operams (gzampieri/coco_paper): NAD Metabolism
Organism: an organism or community that the file does not name
4 reactions and 3 genes.
The model file names no subsystems; reactions are grouped by the subsystem or pathway that their identifiers have in BiGG, VMH, KEGG or MetaCyc, so a group may be only a fragment of its pathway.

- H2O + NMN → Phosphate + N Ribosylnicotinamide C11H15N2O5 in the cytosol. Nicotinamide ribonucleotide phosphohydrolase (EC 3.1.3.5), encoded by bin_10_operams__2_238.
- Phosphate + N Ribosylnicotinamide C11H15N2O5 ⇌ H+ + Nicotinamide + Alpha-D-Ribose 1-phosphate in the cytosol. Purine nucleoside phosphorylase (EC 2.4.2.1), encoded by bin_10_operams__17_11 or bin_10_operams__17_12.
- H+ + Nicotinate + Alpha-D-Ribose 1-phosphate → Phosphate + Nicotinate D-ribonucleoside in the cytosol. Nucleotide phosphatase (EC 2.4.2.1), encoded by bin_10_operams__17_12.
- ATP + Nicotinate D-ribonucleoside → ADP + H+ + Nicotinate D-ribonucleotide in the cytosol. Nicotinate D-ribonucleotide synthase (ATP) (EC 2.7.1.173), encoded by bin_10_operams__2_238.

Genes: bin_10_operams__2_238, bin_10_operams__17_12, bin_10_operams__17_11